Folate biosynthesis in Francisella tularensis
Subsystem of 263.91 (emmamglass/PATHGENN), a genome-scale metabolic model of Francisella tularensis. It holds 11 reactions and 8 genes.
The model file names no subsystems; reactions are grouped by the subsystem or pathway that their identifiers have in BiGG, VMH, KEGG or MetaCyc, so a group may be only a fragment of its pathway.
The model names genes by KEGG entries, such as fto:X557_06575. These are probably homologs, not this organism's own genes.

reaction | equation | compartment | EC | gene rule | PMID
Dihydroneopterin Aldolase | Dihydroneopterin <-> Glycolaldehyde + 6-hydroxymethyl dihydropterin | cytosol | 4.1.2.25 | fto:X557_06575 | -
2-amino-4-hydroxy-6-hydroxymethyldihydropteridine diphosphokinase | ATP + 6-hydroxymethyl dihydropterin <-> 2-Amino-4-hydroxy-6-hydroxymethyl-7-8-dihydropteridinediphosphate + AMP + 2 H+ | cytosol | 2.7.6.3 | fth:FTH_1240 | -
(2-amino-4-hydroxy-7,8-dihydropteridin-6-yl)methyl-diphosphate:4-aminobenzoate 2-amino-4-hydroxydihydropteridine-6-methenyltransferase | ABEE + 2-Amino-4-hydroxy-6-hydroxymethyl-7-8-dihydropteridinediphosphate -> Dihydropteroate + PPi | cytosol | 2.5.1.15 | fth:FTH_1240 | -
2-Amino-4-hydroxy-6-hydroxymethyl-7,8-dihydropteridine:4- | ABEE + 6-hydroxymethyl dihydropterin <-> H2O + Dihydropteroate | cytosol | 2.5.1.15 | fth:FTH_1240 | -
7,8-dihydrofolate synthetase | ATP + L-Glutamate + Dihydropteroate -> ADP + Phosphate + H+ + Dihydrofolate | cytosol | 6.3.2.12, 6.3.2.17 | cwo:Cwoe_2653 or ftw:FTW_1705 | -
Aminodeoxychorismate Synthase | L-Glutamine + Chorismate <-> ADC + L-Glutamate | cytosol | 2.6.1.85 | fna:OOM_1502 or ftw:FTW_0839 | -
Aminodeoxychorismate Lyase | ADC -> ABEE + Pyruvate + H+ | cytosol | 4.1.3.38 | fna:OOM_1502 or ftw:FTW_0839 | -
Gtp 8,9-Hydrolase | H2O + GTP -> Formamidopyrimidine nucleoside triphosphate + H+ | cytosol | 3.5.4.16 | ftw:FTW_0849 or euu:ADJ67_04210 | -
Formamidopyrimidine Nucleoside Triphosphate Amidohydrolase | H2O + Formamidopyrimidine nucleoside triphosphate <-> 2,5-Diaminopyrimidine nucleoside triphosphate + Formate + H+ | cytosol | 3.5.4.16 | ftw:FTW_0849 or euu:ADJ67_04210 | -
2,5-Diaminopyrimidine Nucleoside Triphosphate Mutase | 2,5-Diaminopyrimidine nucleoside triphosphate <-> 2,5-Diamino-6-(5'-triphosphoryl-3',4'-trihydroxy-2'-oxopentyl)- amino-4-oxopyrimidine | cytosol | 3.5.4.16 | ftw:FTW_0849 or euu:ADJ67_04210 | -
2-Amino-4-Hydroxy-6-(Erythro-1,2,3-Trihydroxypropyl) Dihydropteridine Triphosphate Hydrolase | 2,5-Diamino-6-(5'-triphosphoryl-3',4'-trihydroxy-2'-oxopentyl)- amino-4-oxopyrimidine -> 7,8-Dihydroneopterin 3'-triphosphate + H2O | cytosol | 3.5.4.16 | ftw:FTW_0849 or euu:ADJ67_04210 | -